# Biosynthesis of cofactors - Mycolicibacterium arabiense (part 2 of 2)
KEGG pathway marz01240
Organism: Mycolicibacterium arabiense (Prokaryotes > Bacteria > Actinomycetota > Mycolicibacterium)
Projected from a reference pathway through KEGG orthologs, so not all of it need apply to this organism.

Riboflavin biosynthesis, plants and bacteria, GTP => riboflavin/FMN/FAD (module M00125, partly present):
8) Riboflavin => FMN. ATP + Riboflavin <=> ADP + FMN (R00549, EC 2.7.1.26). Catalysed by riboflavin kinase / FMN adenylyltransferase: ribF (MARA_17250).
9) FMN => FAD. ATP + FMN <=> Diphosphate + FAD (R00161, EC 2.7.7.2). Catalysed by riboflavin kinase / FMN adenylyltransferase: ribF.

Menaquinone biosynthesis, chorismate (+ polyprenyl-PP) => menaquinol (module M00116, partly present):
1) Chorismate <=> Isochorismate. Reaction R01717. No gene is listed for this step.
2) Isochorismate => 2-Succinyl-5-enolpyruvyl-6-hydroxy-3-cyclohexene-1-carboxylate. Isochorismate + 2-Oxoglutarate <=> 2-Succinyl-5-enolpyruvyl-6-hydroxy-3-cyclohexene-1-carboxylate + CO2 (R08165, EC 2.2.1.9). Catalysed by 2-succinyl-5-enolpyruvyl-6-hydroxy-3-cyclohexene-1-carboxylate synthase: menD (MARA_30170).
3) 2-Succinyl-5-enolpyruvyl-6-hydroxy-3-cyclohexene-1-carboxylate => (1R,6R)-6-Hydroxy-2-succinylcyclohexa-2,4-diene-1-carboxylate. Reaction R08166. No gene is listed for this step.
4) (1R,6R)-6-Hydroxy-2-succinylcyclohexa-2,4-diene-1-carboxylate => 2-Succinylbenzoate. 2-Succinylbenzoate + H2O <=> (1R,6R)-6-Hydroxy-2-succinylcyclohexa-2,4-diene-1-carboxylate (R04031, EC 4.2.1.113). Catalysed by o-succinylbenzoate synthase: menC_1 (MARA_08380), menC_2 (MARA_30220).
5) 2-Succinylbenzoate => 2-Succinylbenzoyl-CoA. ATP + 2-Succinylbenzoate + CoA <=> AMP + Diphosphate + 2-Succinylbenzoyl-CoA (R04030, EC 6.2.1.26). Catalysed by o-succinylbenzoate---CoA ligase: MARA_30460.
6) 2-Succinylbenzoyl-CoA => 1,4-Dihydroxy-2-naphthoyl-CoA. 2-Succinylbenzoyl-CoA <=> 1,4-Dihydroxy-2-naphthoyl-CoA + H2O (R07263, EC 4.1.3.36). Catalysed by naphthoate synthase: menB (MARA_30340).
7) 1,4-Dihydroxy-2-naphthoyl-CoA => 1,4-Dihydroxy-2-naphthoate. 1,4-Dihydroxy-2-naphthoyl-CoA + H2O <=> 1,4-Dihydroxy-2-naphthoate + CoA (R07262, EC 3.1.2.28). Catalysed by 1,4-dihydroxy-2-naphthoyl-CoA hydrolase: MARA_09860.
8) 1,4-Dihydroxy-2-naphthoate + all-trans-Polyprenyl diphosphate => Demethylmenaquinol. all-trans-Polyprenyl diphosphate + 1,4-Dihydroxy-2-naphthoate <=> Demethylmenaquinol + Diphosphate + CO2 (R10757, EC 2.5.1.74). Catalysed by 1,4-dihydroxy-2-naphthoate polyprenyltransferase: menA (MARA_30970).
9) Demethylmenaquinol => Menaquinol. Demethylmenaquinol + S-Adenosyl-L-methionine <=> Menaquinol + S-Adenosyl-L-homocysteine (R09736, EC 2.1.1.163). Catalysed by demethylmenaquinone methyltransferase / 2-methoxy-6-polyprenyl-1,4-benzoquinol methylase: menG (MARA_30120).

De novo pyrimidine biosynthesis, glutamine (+ PRPP) => UMP (module M00051, partly present):
1) L-Glutamine => Carbamoyl phosphate. 2 ATP + L-Glutamine + HCO3- + H2O <=> 2 ADP + Orthophosphate + L-Glutamate + Carbamoyl phosphate (R00575, EC 6.3.5.5). Catalysed by carbamoyl-phosphate synthase large subunit: carB (MARA_14030); carbamoyl-phosphate synthase small subunit: carA (MARA_14040).
2) Carbamoyl phosphate => N-Carbamoyl-L-aspartate. Carbamoyl phosphate + L-Aspartate <=> Orthophosphate + N-Carbamoyl-L-aspartate (R01397, EC 2.1.3.2). Catalysed by aspartate carbamoyltransferase catalytic subunit: pyrB (MARA_14070).
3) N-Carbamoyl-L-aspartate => (S)-Dihydroorotate. (S)-Dihydroorotate + H2O <=> N-Carbamoyl-L-aspartate (R01993, EC 3.5.2.3). Catalysed by dihydroorotase: pyrC (MARA_14060).
4) (S)-Dihydroorotate => Orotate. (S)-Dihydroorotate + Quinone <=> Orotate + Hydroquinone (R01868, EC 1.3.5.2). Catalysed by dihydroorotate dehydrogenase: pyrD (MARA_05710).
5) Orotate + 5-Phospho-alpha-D-ribose 1-diphosphate => Orotidine 5'-phosphate. Orotidine 5'-phosphate + Diphosphate <=> Orotate + 5-Phospho-alpha-D-ribose 1-diphosphate (R01870, EC 2.4.2.10). Catalysed by orotate phosphoribosyltransferase: pyrE (MARA_43330).
6) Orotidine 5'-phosphate => UMP. Orotidine 5'-phosphate <=> UMP + CO2 (R00965, EC 4.1.1.23). Catalysed by orotidine-5'-phosphate decarboxylase: pyrF (MARA_14020).

Thiamine biosynthesis, prokaryotes, AIR (+ DXP/glycine) => TMP/TPP (module M00895, partly present):
1) Sulfur-carrier protein => Adenylyl-[sulfur-carrier protein]. Reaction R07459. No gene is listed for this step.
2) Adenylyl-[sulfur-carrier protein] => Thiocarboxy-[sulfur-carrier protein]. Reaction R07461. No gene is listed for this step.
3) New starting compound: Glycine => Iminoglycine. Glycine + Oxygen <=> Iminoglycine + Hydrogen peroxide (R07463, EC 1.4.3.19). Catalysed by glycine oxidase: thiO (MARA_32460).
4) 1-Deoxy-D-xylulose 5-phosphate + Iminoglycine + Thiocarboxy-[sulfur-carrier protein] => 2-[(2R,5Z)-2-Carboxy-4-methylthiazol-5(2H)-ylidene]ethyl phosphate. 1-Deoxy-D-xylulose 5-phosphate + Iminoglycine + Thiocarboxy-[sulfur-carrier protein] <=> 2-[(2R,5Z)-2-Carboxy-4-methylthiazol-5(2H)-ylidene]ethyl phosphate + Sulfur-carrier protein + 2 H2O (R10247, EC 2.8.1.10). Catalysed by thiazole synthase: thiG (MARA_32440).
5) 2-[(2R,5Z)-2-Carboxy-4-methylthiazol-5(2H)-ylidene]ethyl phosphate => 2-(2-Carboxy-4-methylthiazol-5-yl)ethyl phosphate. Reaction R09977. No gene is listed for this step.
6) New starting compound: Aminoimidazole ribotide => 4-Amino-2-methyl-5-(phosphooxymethyl)pyrimidine. Aminoimidazole ribotide + S-Adenosyl-L-methionine <=> 4-Amino-2-methyl-5-(phosphooxymethyl)pyrimidine + 5'-Deoxyadenosine + L-Methionine + Formate + CO (R03472, EC 4.1.99.17). Catalysed by phosphomethylpyrimidine synthase: thiC (MARA_32270).
7) 4-Amino-2-methyl-5-(phosphooxymethyl)pyrimidine => 4-Amino-5-hydroxymethyl-2-methylpyrimidine diphosphate. ATP + 4-Amino-2-methyl-5-(phosphooxymethyl)pyrimidine <=> ADP + 4-Amino-5-hydroxymethyl-2-methylpyrimidine diphosphate (R04509, EC 2.7.4.7). Catalysed by hydroxymethylpyrimidine/phosphomethylpyrimidine kinase: thiD_1 (MARA_32280), thiD_2 (MARA_39130).
8) 4-Amino-5-hydroxymethyl-2-methylpyrimidine diphosphate + 2-(2-Carboxy-4-methylthiazol-5-yl)ethyl phosphate => Thiamin monophosphate. 4-Amino-5-hydroxymethyl-2-methylpyrimidine diphosphate + 2-(2-Carboxy-4-methylthiazol-5-yl)ethyl phosphate <=> Thiamin monophosphate + Diphosphate + CO2 (R10712, EC 2.5.1.3). Catalysed by thiamine-phosphate pyrophosphorylase: thiE (MARA_32470).
9) Thiamin monophosphate => Thiamin diphosphate. ATP + Thiamin monophosphate <=> ADP + Thiamin diphosphate (R00617, EC 2.7.4.16). Catalysed by thiamine-monophosphate kinase: thiL (MARA_19210).

Pantothenate biosynthesis, valine/L-aspartate => pantothenate (module M00119, partly present):
1) L-Valine <=> 3-Methyl-2-oxobutanoic acid. L-Valine + 2-Oxoglutarate <=> 3-Methyl-2-oxobutanoic acid + L-Glutamate (R01214, EC 2.6.1.42). Catalysed by branched-chain amino acid aminotransferase: ilvE (MARA_04880), MARA_34430.
2) 3-Methyl-2-oxobutanoic acid => 2-Dehydropantoate. 5,10-Methylenetetrahydrofolate + 3-Methyl-2-oxobutanoic acid + H2O <=> Tetrahydrofolate + 2-Dehydropantoate (R01226, EC 2.1.2.11). Catalysed by 3-methyl-2-oxobutanoate hydroxymethyltransferase: panB (MARA_04650).
3) 2-Dehydropantoate => (R)-Pantoate. (R)-Pantoate + NADP+ <=> 2-Dehydropantoate + NADPH + H+ (R02472, EC 1.1.1.169). Catalysed by 2-dehydropantoate 2-reductase: MARA_14540.
4) New starting compound: L-Aspartate => beta-Alanine. Reaction R00489. No gene is listed for this step.
5) (R)-Pantoate + beta-Alanine => Pantothenate. ATP + (R)-Pantoate + beta-Alanine <=> AMP + Diphosphate + Pantothenate (R02473, EC 6.3.2.1). Catalysed by pantoate--beta-alanine ligase: panC (MARA_46990).

Molybdenum cofactor biosynthesis, GTP => molybdenum cofactor (module M00880, partly present):
1) GTP => (8S)-3',8-Cyclo-7,8-dihydroguanosine 5'-triphosphate. GTP + S-Adenosyl-L-methionine + Reduced acceptor <=> (8S)-3',8-Cyclo-7,8-dihydroguanosine 5'-triphosphate + 5'-Deoxyadenosine + L-Methionine + Acceptor (R09394, EC 4.1.99.22). Catalysed by GTP 3',8-cyclase: moaA (MARA_50380).
2) (8S)-3',8-Cyclo-7,8-dihydroguanosine 5'-triphosphate => Precursor Z. (8S)-3',8-Cyclo-7,8-dihydroguanosine 5'-triphosphate + H2O <=> Precursor Z + Diphosphate (R11372, EC 4.6.1.17). Catalysed by cyclic pyranopterin monophosphate synthase: moaC (MARA_50330).
3) Precursor Z => Molybdopterin. Precursor Z + 2 Thiocarboxy-[sulfur-carrier protein] <=> Molybdopterin + 2 Sulfur-carrier protein (R09395, EC 2.8.1.12). Catalysed by molybdopterin synthase catalytic subunit: moaE (MARA_50350).
4) Molybdopterin => Adenylated molybdopterin. Reaction R09726. No gene is listed for this step.
5) Adenylated molybdopterin => Molybdoenzyme molybdenum cofactor. Adenylated molybdopterin + Molybdate <=> Molybdoenzyme molybdenum cofactor + AMP + H2O (R09735, EC 2.10.1.1). Catalysed by molybdopterin molybdotransferase: MARA_32040, MARA_52030.

C1-unit interconversion, prokaryotes (module M00140, partly present):
1) Tetrahydrofolate => 5,10-Methylenetetrahydrofolate. 5,10-Methylenetetrahydrofolate + Glycine + H2O <=> Tetrahydrofolate + L-Serine (R00945, EC 2.1.2.1). Catalysed by glycine hydroxymethyltransferase: glyA (MARA_54190).
2) 5,10-Methylenetetrahydrofolate <=> 5,10-Methenyltetrahydrofolate. 5,10-Methylenetetrahydrofolate + NADP+ <=> 5,10-Methenyltetrahydrofolate + NADPH (R01220, EC 1.5.1.5). Catalysed by methylenetetrahydrofolate dehydrogenase (NADP+) / methenyltetrahydrofolate cyclohydrolase: folD (MARA_26160).
3) 5,10-Methenyltetrahydrofolate <=> 10-Formyltetrahydrofolate. 5,10-Methenyltetrahydrofolate + H2O <=> 10-Formyltetrahydrofolate + H+ (R01655, EC 3.5.4.9). Catalysed by methylenetetrahydrofolate dehydrogenase (NADP+) / methenyltetrahydrofolate cyclohydrolase: folD.
4) 10-Formyltetrahydrofolate => Tetrahydrofolate. Reaction R00943. No gene is listed for this step.

Further reactions:
Cobalt-sirohydrochlorin => Cobalt-factor III. Cobalt-sirohydrochlorin + S-Adenosyl-L-methionine <=> Cobalt-factor III + S-Adenosyl-L-homocysteine (R05808, EC 2.1.1.151). Catalysed by precorrin-2 C20-methyltransferase / precorrin-3B C17-methyltransferase: MARA_06370.
Cobalt-precorrin 4 => Cobalt-precorrin 5A. Cobalt-precorrin 4 + S-Adenosyl-L-methionine <=> Cobalt-precorrin 5A + S-Adenosyl-L-homocysteine (R05810, EC 2.1.1.271). Catalysed by precorrin-4/cobalt-precorrin-4 C11-methyltransferase: cobM.
Cobalt-precorrin 6 => Cobalt-dihydro-precorrin 6. Cobalt-precorrin 6 + NADH + H+ <=> Cobalt-dihydro-precorrin 6 + NAD+ (R05812, EC 1.3.1.106). Catalysed by precorrin-6A/cobalt-precorrin-6A reductase: cobK.
Cobalt-dihydro-precorrin 6 => Cobalt-precorrin 7. Cobalt-dihydro-precorrin 6 + S-Adenosyl-L-methionine <=> Cobalt-precorrin 7 + S-Adenosyl-L-homocysteine + CO2 (R07774, EC 2.1.1.196). Catalysed by precorrin-6B C5,15-methyltransferase / cobalt-precorrin-6B C5,C15-methyltransferase: cobL.
Cobalt-precorrin 7 => Cobalt-precorrin 8. Cobalt-precorrin 7 + S-Adenosyl-L-methionine <=> Cobalt-precorrin 8 + S-Adenosyl-L-homocysteine (R07775, EC 2.1.1.289). Catalysed by precorrin-6B C5,15-methyltransferase / cobalt-precorrin-6B C5,C15-methyltransferase: cobL.
Cobalt-precorrin 8 <=> Cobyrinate (R05814, EC 5.4.99.60). Catalysed by precorrin-8X/cobalt-precorrin-8 methylmutase: cobH.
Cobyrinate => Cob(II)yrinate a,c diamide. Cobyrinate + 2 L-Glutamine + 2 ATP + 2 H2O <=> Cob(II)yrinate a,c diamide + 2 L-Glutamate + 2 ADP + 2 Orthophosphate (R05815, EC 6.3.5.11). Catalysed by cobyrinic acid a,c-diamide synthase: cobB_1.
Malonyl-[acp] methyl ester => 3-Ketoglutaryl-[acp] methyl ester. Malonyl-[acp] methyl ester + Malonyl-[acyl-carrier protein] <=> 3-Ketoglutaryl-[acp] methyl ester + CO2 + Acyl-carrier protein (R10115, EC 2.3.1.179). Catalysed by 3-oxoacyl-[acyl-carrier-protein] synthase II: fabF (MARA_37890).
3-Ketoglutaryl-[acp] methyl ester => 3-Hydroxyglutaryl-[acp] methyl ester. 3-Ketoglutaryl-[acp] methyl ester + NADPH + H+ <=> 3-Hydroxyglutaryl-[acp] methyl ester + NADP+ (R10116, EC 1.1.1.100). Catalysed by 3-oxoacyl-[acyl-carrier protein] reductase: fabG_2 (MARA_01280), MARA_20330, fabG_5 (MARA_20860), MARA_23910, MARA_25210, MARA_29200, MARA_29210, fabG4 (MARA_35390), MARA_35780, MARA_35790, MARA_37150, MARA_42890, MARA_45280, MARA_57970.
Glutaryl-[acp] methyl ester => 3-Ketopimeloyl-[acp] methyl ester. Glutaryl-[acp] methyl ester + Malonyl-[acyl-carrier protein] <=> 3-Ketopimeloyl-[acp] methyl ester + CO2 + Acyl-carrier protein (R10119, EC 2.3.1.179). Catalysed by 3-oxoacyl-[acyl-carrier-protein] synthase II: fabF.
3-Ketopimeloyl-[acp] methyl ester => 3-Hydroxypimeloyl-[acp] methyl ester. 3-Ketopimeloyl-[acp] methyl ester + NADPH + H+ <=> 3-Hydroxypimeloyl-[acp] methyl ester + NADP+ (R10120, EC 1.1.1.100). Catalysed by 3-oxoacyl-[acyl-carrier protein] reductase: fabG_2, MARA_20330, fabG_5, MARA_23910, MARA_25210, MARA_29200, MARA_29210, fabG4, MARA_35780, MARA_35790, MARA_37150, MARA_42890, MARA_45280, MARA_57970.
2-Methoxy-6-all-trans-polyprenyl-1,4-benzoquinol => 5-Methoxy-2-methyl-3-(all-trans-polyprenyl)benzene-1,4-diol. S-Adenosyl-L-methionine + 2-Methoxy-6-all-trans-polyprenyl-1,4-benzoquinol <=> S-Adenosyl-L-homocysteine + 5-Methoxy-2-methyl-3-(all-trans-polyprenyl)benzene-1,4-diol (R09737, EC 2.1.1.201). Catalysed by demethylmenaquinone methyltransferase / 2-methoxy-6-polyprenyl-1,4-benzoquinol methylase: menG.
D-Fructose 6-phosphate => D-Mannose 6-phosphate. D-Mannose 6-phosphate <=> D-Fructose 6-phosphate (R00772, EC 5.3.1.8). Catalysed by mannose-6-phosphate isomerase: MARA_16950, manA (MARA_24230).
D-Mannose 1-phosphate => GDP-mannose. GTP + D-Mannose 1-phosphate <=> Diphosphate + GDP-mannose (R00885, EC 2.7.7.13). Catalysed by mannose-1-phosphate guanylyltransferase: MARA_24320.
D-Glucose 1-phosphate => UDP-glucose. UTP + D-Glucose 1-phosphate <=> Diphosphate + UDP-glucose (R00289, EC 2.7.7.9). Catalysed by UTP--glucose-1-phosphate uridylyltransferase: galU (MARA_52020).
UDP-glucose => UDP-glucuronate. UDP-glucose + H2O + 2 NAD+ <=> UDP-glucuronate + 2 NADH + 2 H+ (R00286, EC 1.1.1.22). Catalysed by UDPglucose 6-dehydrogenase: MARA_13050, ugd (MARA_30620), MARA_33440.
2-Oxo-3-hydroxy-4-phosphobutanoate <=> O-Phospho-4-hydroxy-L-threonine. O-Phospho-4-hydroxy-L-threonine + 2-Oxoglutarate <=> 2-Oxo-3-hydroxy-4-phosphobutanoate + L-Glutamate (R05085, EC 2.6.1.52). Catalysed by phosphoserine aminotransferase: serC (MARA_50520).
Pyridoxine phosphate => Pyridoxal phosphate. Pyridoxine phosphate + Oxygen <=> Hydrogen peroxide + Pyridoxal phosphate (R00278, EC 1.4.3.5). Catalysed by pyridoxamine 5'-phosphate oxidase: pdxH (MARA_50620).
(2S)-2-Phospholactate => (2S)-Lactyl-2-diphospho-5'-guanosine. (2S)-2-Phospholactate + GTP <=> (2S)-Lactyl-2-diphospho-5'-guanosine + Diphosphate (R09397, EC 2.7.7.68). Catalysed by 2-phospho-L-lactate/phosphoenolpyruvate guanylyltransferase: cofC (MARA_19270).
(2S)-Lactyl-2-diphospho-5'-guanosine + 7,8-Didemethyl-8-hydroxy-5-deazariboflavin => Coenzyme F420-0. 7,8-Didemethyl-8-hydroxy-5-deazariboflavin + (2S)-Lactyl-2-diphospho-5'-guanosine <=> Coenzyme F420-0 + GMP (R09398, EC 2.7.8.28). Catalysed by LPPG:FO 2-phospho-L-lactate transferase: cofD (MARA_24290).
3-Aminopropanal => beta-Alanine. 3-Aminopropanal + NAD+ + H2O <=> beta-Alanine + NADH + H+ (R00904, EC 1.2.1.3). Catalysed by aldehyde dehydrogenase (NAD+): MARA_18150, MARA_24950, MARA_29110, MARA_35660, MARA_37320, MARA_49310, MARA_58330.
8-Amino-7-(carboxyamino)nonanoate => Dethiobiotin. 8-Amino-7-(carboxyamino)nonanoate + ATP <=> Dethiobiotin + ADP + Orthophosphate (R12934, EC 6.3.3.3). Catalysed by dethiobiotin synthetase: bioD.
L-Glutamate => gamma-L-Glutamyl-L-cysteine. ATP + L-Glutamate + L-Cysteine <=> ADP + Orthophosphate + gamma-L-Glutamyl-L-cysteine (R00894, EC 6.3.2.2). Catalysed by glutamate---cysteine ligase: egtA (MARA_45890).
D-Ribose 5-phosphate + D-Glyceraldehyde 3-phosphate + L-Glutamine => Pyridoxal phosphate. D-Ribose 5-phosphate + D-Glyceraldehyde 3-phosphate + L-Glutamine <=> Pyridoxal phosphate + L-Glutamate + 3 H2O + Orthophosphate (R10089, EC 4.3.3.6). Catalysed by pyridoxal 5'-phosphate synthase pdxS subunit: pdxS (MARA_15060); pyridoxal 5'-phosphate synthase pdxT subunit: pdxT (MARA_15040).
Chorismate => 4-Amino-4-deoxychorismate. Chorismate + L-Glutamine <=> 4-Amino-4-deoxychorismate + L-Glutamate (R01716, EC 2.6.1.85). Catalysed by para-aminobenzoate synthetase component II: MARA_38300; para-aminobenzoate synthetase component I: pabB (MARA_52530).
4-Amino-4-deoxychorismate => 4-Aminobenzoate. 4-Amino-4-deoxychorismate <=> 4-Aminobenzoate + Pyruvate (R05553, EC 4.1.3.38). Catalysed by 4-amino-4-deoxychorismate lyase: MARA_49730.
Phylloquinone => Phylloquinol. Phylloquinone + NADH + H+ <=> Phylloquinol + NAD+ (R03816, EC 1.6.5.2). Catalysed by NAD(P)H dehydrogenase (quinone): MARA_05920; NAD(P)H dehydrogenase (quinone): MARA_25340.
Heme => Heme O. Heme + H2O + trans,trans-Farnesyl diphosphate <=> Heme O + Diphosphate (R07411, EC 2.5.1.141). Catalysed by heme o synthase: ctaB (MARA_13550).
Heme O => Heme A. Heme O + H2O + 2 Acceptor <=> Heme A + 2 Reduced acceptor (R07412, EC 1.17.99.9). Catalysed by heme a synthase: MARA_13510.
GTP => 7,8-Dihydroneopterin 3'-triphosphate. GTP + H2O <=> 7,8-Dihydroneopterin 3'-triphosphate + Formate (R00424, EC 3.5.4.16). Catalysed by GTP cyclohydrolase IA: folE.
4-Methyl-5-(2-phosphooxyethyl)thiazole + 4-Amino-5-hydroxymethyl-2-methylpyrimidine diphosphate => Thiamin monophosphate. 4-Amino-5-hydroxymethyl-2-methylpyrimidine diphosphate + 4-Methyl-5-(2-phosphooxyethyl)thiazole <=> Diphosphate + Thiamin monophosphate (R03223, EC 2.5.1.3). Catalysed by thiamine-phosphate pyrophosphorylase: thiE.
Menaquinone => Menaquinol. Menaquinone + H+ + NADH <=> Menaquinol + NAD+ (R02964, EC 1.6.5.2). Catalysed by NAD(P)H dehydrogenase (quinone): MARA_05920; NAD(P)H dehydrogenase (quinone): MARA_25340.
NAD+ => NADP+. ATP + NAD+ <=> ADP + NADP+ (R00104, EC 2.7.1.23). Catalysed by NAD+ kinase: ppnK (MARA_11330).
Dihydrofolate <=> Folate. Dihydrofolate + NAD+ <=> Folate + NADH + H+ (R02235, EC 1.5.1.3). Catalysed by dihydrofolate reductase: folA.
Folate => Tetrahydrofolate. Tetrahydrofolate + 2 NAD+ <=> Folate + 2 NADH + 2 H+ (R00937, EC 1.5.1.3). Catalysed by dihydrofolate reductase: folA.
Tetrahydrofolate <=> THF-L-glutamate. ATP + Tetrahydrofolate + L-Glutamate <=> ADP + Orthophosphate + THF-L-glutamate (R00942, EC 6.3.2.17). Catalysed by dihydrofolate synthase / folylpolyglutamate synthase: MARA_59750.
Folate => Tetrahydrofolate. Tetrahydrofolate + 2 NADP+ <=> Folate + 2 NADPH + 2 H+ (R00940, EC 1.5.1.3). Catalysed by dihydrofolate reductase: folA.
Dihydrofolate <=> Folate. Dihydrofolate + NADP+ <=> Folate + NADPH + H+ (R02236, EC 1.5.1.3). Catalysed by dihydrofolate reductase: folA.
UDP-glucuronate <=> UDP-D-galacturonate (R01385, EC 5.1.3.6). Catalysed by UDP-glucuronate 4-epimerase: MARA_17130.
Thiamine => 5-(2-Hydroxyethyl)-4-methylthiazole + 4-Amino-5-hydroxymethyl-2-methylpyrimidine. Thiamine + H2O <=> 4-Amino-5-hydroxymethyl-2-methylpyrimidine + 5-(2-Hydroxyethyl)-4-methylthiazole + H+ (R02133, EC 3.5.99.2). Catalysed by thiaminase (transcriptional activator TenA): MARA_08340.
4-Amino-5-hydroxymethyl-2-methylpyrimidine => 4-Amino-2-methyl-5-(phosphooxymethyl)pyrimidine. ATP + 4-Amino-5-hydroxymethyl-2-methylpyrimidine <=> ADP + 4-Amino-2-methyl-5-(phosphooxymethyl)pyrimidine (R03471, EC 2.7.1.49). Catalysed by hydroxymethylpyrimidine/phosphomethylpyrimidine kinase: thiD_1, thiD_2.
Enzyme N6-(dihydrolipoyl)lysine <=> Enzyme N6-(lipoyl)lysine. Enzyme N6-(dihydrolipoyl)lysine + NAD+ <=> Enzyme N6-(lipoyl)lysine + NADH + H+ (R07618, EC 1.8.1.4). Catalysed by dihydrolipoyl dehydrogenase: lpdA (MARA_31710).
L-Methionine => S-Adenosyl-L-methionine. Orthophosphate + Diphosphate + S-Adenosyl-L-methionine <=> ATP + L-Methionine + H2O (R00177, EC 2.5.1.6). Catalysed by S-adenosylmethionine synthetase: metK (MARA_13960).
Nicotinamide => Nicotinate. Nicotinamide + H2O <=> Nicotinate + Ammonia (R01268, EC 3.5.1.19). Catalysed by nicotinamidase/pyrazinamidase: MARA_43410.
Nicotinate => Nicotinate D-ribonucleotide. Nicotinate D-ribonucleotide + Diphosphate + ADP + Orthophosphate <=> Nicotinate + 5-Phospho-alpha-D-ribose 1-diphosphate + ATP + H2O + H+ (R01724, EC 6.3.4.21). Catalysed by nicotinate phosphoribosyltransferase: pncB (MARA_57130).
Cob(I)alamin => Cobamide coenzyme. ATP + Cob(I)alamin <=> Triphosphate + Cobamide coenzyme (R01492, EC 2.5.1.17). Catalysed by cob(I)alamin adenosyltransferase: MARA_56900; cob(I)alamin adenosyltransferase: cobO.
L-Cysteine => [Enzyme]-S-sulfanylcysteine. [Enzyme]-cysteine + L-Cysteine <=> [Enzyme]-S-sulfanylcysteine + L-Alanine (R07460, EC 2.8.1.7). Catalysed by cysteine desulfurase: MARA_19770.
Reduced FMN => Dimethylbenzimidazole. Reduced FMN + Oxygen <=> Dimethylbenzimidazole + D-Erythrose 4-phosphate + H2O (R09083, EC 1.13.11.79). Catalysed by 5,6-dimethylbenzimidazole synthase: bluB (MARA_47300).
7,8-Dihydrobiopterin => Tetrahydrobiopterin. Tetrahydrobiopterin + NADP+ <=> 7,8-Dihydrobiopterin + NADPH + H+ (R11765, EC 1.5.1.3). Catalysed by dihydrofolate reductase: folA.
THF-polyglutamate <=> THF-polyglutamate. ATP + THF-polyglutamate(n) + L-Glutamate <=> ADP + Orthophosphate + THF-polyglutamate(n+1) (R04241, EC 6.3.2.17). Catalysed by dihydrofolate synthase / folylpolyglutamate synthase: MARA_59750.

Modules complete in this genome:
Tetrahydrofolate biosynthesis, GTP => THF (M00126)
Adenine ribonucleotide biosynthesis, IMP => ADP,ATP (M00049)
Pyrimidine ribonucleotide biosynthesis, UMP => UDP/UTP,CDP/CTP (M00052)
NAD biosynthesis, aspartate => quinolinate => NAD (M00115)
Coenzyme A biosynthesis, pantothenate => CoA (M00120)
Cobalamin biosynthesis, cobyrinate a,c-diamide => cobalamin (M00122)
Biotin biosynthesis, pimeloyl-ACP/CoA => biotin (M00123)
Siroheme biosynthesis, glutamyl-tRNA => siroheme (M00846)
Lipoic acid biosynthesis, plants and bacteria, octanoyl-ACP => dihydrolipoyl-E2/H (M00881)
Heme biosynthesis, bacteria, glutamyl-tRNA => coproporphyrin III => heme (M00926)
Pyridoxal phosphate biosynthesis, R5P + glyceraldehyde-3P + glutamine => pyridoxal-P (M00916)
